2775506928_genes (wtscott31/megasphaera-mjr8396c-gem): biotin biosynthesis from 8-amino-7-oxononanoate I
Organism: Megasphaera sp. MJR8396C
3 reactions and 2 genes.

1. S-Adenosyl-L-methionine:8-amino-7-oxononanoate aminotransferase, EC 2.6.1.62
   S-Adenosyl-L-methionine + 8-Amino-7-oxononanoate <=> 7-8-Diaminononanoate + S-Adenosyl-4-methylthio-2-oxobutanoate  (cytosol)
   Genes: 2776381876
   KEGG R03231; MetaNetX MNXR95806

2. 7,8-Diaminononanoate:carbon-dioxide cyclo-ligase, EC 6.3.3.3
   CO2 + ATP + 7-8-Diaminononanoate => Phosphate + 3 H+ + ADP + Dethiobiotin  (cytosol)
   KEGG R03182; MetaNetX MNXR97180

3. Dethiobiotin:sulfur sulfurtransferase, EC 2.8.1.6
   2 S-Adenosyl-L-methionine + Dethiobiotin + 2 Reducedferredoxin + S => 2 L-Methionine + BIOT + 2 Oxidizedferredoxin + 2 5'-Deoxyadenosine  (cytosol)
   Genes: 2776382218

Genes: 2776381876, 2776382218